One subsystem of PlantCoreMetabolism v2.0.0 (cropsinsilico/tissue-specific-FBA-models), a genome-scale metabolic model of an organism or community that the file does not name: 23 reactions.

1. FUMHYDR-RXN:Fumarate hydratase, EC 4.2.1.2
   H2O + Fumarate <-> L-Malate  (cytoplasm)

2. MALATE-DEH-RXN:Malate dehydrogenase, EC 1.1.1.37
   L-Malate + NAD <-> OXALACETIC_ACID + H+ + NADH  (cytoplasm)

3. ASPAMINOTRANS-RXN:Aspartate aminotransferase, EC 2.6.1.1
   L-ASPARTATE + 2-KETOGLUTARATE <-> L-Glutamate + OXALACETIC_ACID  (cytoplasm)

4. ACONITATEDEHYDR-RXN:Aconitate hydratase, EC 4.2.1.3
   Citrate <-> CIS-ACONITATE + H2O  (cytoplasm)

5. ACONITATEHYDR-RXN:NIL, EC 4.2.1.3
   CIS-ACONITATE + H2O <-> THREO-DS-ISO-CITRATE  (cytoplasm)

6. ISOCITDEH-RXN:Isocitrate dehydrogenase (NADP+), EC 1.1.1.42
   THREO-DS-ISO-CITRATE + NADP <-> NADPH + 2-KETOGLUTARATE + CARBON-DIOXIDE  (cytoplasm)

7. SUCCCOASYN-RXN:Succinate--CoA ligase (ADP-forming), EC 6.2.1.5
   0.2 aADP + 0.8 ADP + Pi + SUC-COA -> Succinate + CO-A + 0.1 aATP + 0.9 ATP + 0.1 H+  (mitochondrion)

8. SUCCINATE-DEHYDROGENASE-UBIQUINONE-RXN:Succinate dehydrogenase (ubiquinone), EC 1.3.5.1
   Succinate [mitochondrion] + UBIQUINONE [mitochondrion innermembrane interacting with cristal space] -> UBIQUINOL [mitochondrion innermembrane interacting with cristal space] + Fumarate [mitochondrion]

9. FUMHYDR-RXN:Fumarate hydratase, EC 4.2.1.2
   H2O + Fumarate <-> L-Malate  (mitochondrion)

10. MALATE-DEH-RXN:Malate dehydrogenase, EC 1.1.1.37
   L-Malate + NAD <-> H+ + NADH + OXALACETIC_ACID  (mitochondrion)

11. ASPAMINOTRANS-RXN:Aspartate aminotransferase, EC 2.6.1.1
   2-KETOGLUTARATE + L-ASPARTATE <-> L-Glutamate + OXALACETIC_ACID  (mitochondrion)

12. CITSYN-RXN:Citrate (si)-synthase, EC 2.3.3.1
   H2O + ACETYL-COA + OXALACETIC_ACID -> CO-A + Citrate + H+  (mitochondrion)

13. ACONITATEDEHYDR-RXN:Aconitate hydratase, EC 4.2.1.3
   Citrate <-> CIS-ACONITATE + H2O  (mitochondrion)

14. ACONITATEHYDR-RXN:NIL, EC 4.2.1.3
   CIS-ACONITATE + H2O <-> THREO-DS-ISO-CITRATE  (mitochondrion)

15. ISOCITDEH-RXN:Isocitrate dehydrogenase (NADP+), EC 1.1.1.42
   NADP + THREO-DS-ISO-CITRATE <-> CARBON-DIOXIDE + 2-KETOGLUTARATE + NADPH  (mitochondrion)

16. SUCCINATE-DEHYDROGENASE-UBIQUINONE-RXN:Succinate dehydrogenase (ubiquinone), EC 1.3.5.1
   UBIQUINONE [mitochondrion innermembrane interacting with inter membrane space] + Succinate [mitochondrion] -> Fumarate [mitochondrion] + UBIQUINOL [mitochondrion innermembrane interacting with inter membrane space]

17. ISOCITDEH-RXN:Isocitrate dehydrogenase (NADP+), EC 1.1.1.42
   THREO-DS-ISO-CITRATE + NADP <-> 2-KETOGLUTARATE + NADPH + CARBON-DIOXIDE  (peroxisome)

18. ASPAMINOTRANS-RXN:Aspartate aminotransferase, EC 2.6.1.1
   2-KETOGLUTARATE + L-ASPARTATE <-> L-Glutamate + OXALACETIC_ACID  (peroxisome)

19. MALATE-DEH-RXN:Malate dehydrogenase, EC 1.1.1.37
   L-Malate + NAD <-> OXALACETIC_ACID + NADH + H+  (peroxisome)

20. CITSYN-RXN:Citrate (si)-synthase, EC 2.3.3.1
   H2O + OXALACETIC_ACID + ACETYL-COA -> H+ + Citrate + CO-A  (peroxisome)

21. ASPAMINOTRANS-RXN:Aspartate aminotransferase, EC 2.6.1.1
   2-KETOGLUTARATE + L-ASPARTATE <-> OXALACETIC_ACID + L-Glutamate  (plastid)

22. MALATE-DEH-RXN:Malate dehydrogenase, EC 1.1.1.37
   NAD + L-Malate <-> NADH + H+ + OXALACETIC_ACID  (plastid)

23. PEPCARBOX-RXN:Phosphoenolpyruvate carboxylase, EC 4.1.1.31
   H2CO3 + 0.3 H+ + PHOSPHO-ENOL-PYRUVATE -> 0.3 aPi + OXALACETIC_ACID + 0.7 Pi  (cytoplasm)

Subsystem: TCAcyclevariationIV